One subsystem of Snodgrassella_alvi_wkB2GF (mSoraya/microbial_interactions), a genome-scale metabolic model of Snodgrassella alvi wkB2: 119 reactions and 32 genes.
The model file names no subsystems; reactions are grouped by the subsystem or pathway that their identifiers have in BiGG, VMH, KEGG or MetaCyc, so a group may be only a fragment of its pathway.

1. 3-oxoacyl-[acyl-carrier-protein] reductase (n-C4:0), EC 1.1.1.100
   Acetoacetyl-ACP + H+ + NADPH ⇌ (3R)-3-Hydroxyacyl-[acyl-carrier protein] + NADP+  (cytosol)
   Genes: fabG

2. 3-hydroxyacyl-[acyl-carrier-protein] dehydratase (n-C4:0), EC 4.2.1.58
   (3R)-3-Hydroxyacyl-[acyl-carrier protein] → But-2-enoyl-[acyl-carrier protein] + H2O  (cytosol)
   Genes: fabZ

3. Enoyl-[acyl-carrier-protein] reductase (NADH) (n-C4:0), EC 2.3.1.-
   But-2-enoyl-[acyl-carrier protein] + H+ + NADH → Butyryl-ACP (n-C4:0ACP) + NAD+  (cytosol)
   Genes: fabI

4. 3-oxoacyl-[acyl-carrier-protein] synthase (n-C6:0), EC 2.3.1.86
   Butyryl-ACP (n-C4:0ACP) + H+ + Malonyl-[acyl-carrier protein] → 3-Oxohexanoyl-[acyl-carrier protein] + Acyl carrier protein + CO2  (cytosol)
   Genes: SALWKB2_RS02240 or SALWKB2_RS02255 or SALWKB2_RS08975 or fabF

5. 3-oxoacyl-[acyl-carrier-protein] reductase (n-C6:0), EC 2.3.1.86
   3-Oxohexanoyl-[acyl-carrier protein] + H+ + NADPH ⇌ (R)-3-Hydroxyhexanoyl-[acyl-carrier protein] + NADP+  (cytosol)
   Genes: fabG

6. 3-hydroxyacyl-[acyl-carrier-protein] dehydratase (n-C6:0), EC 4.2.1.59
   (R)-3-Hydroxyhexanoyl-[acyl-carrier protein] → H2O + Trans-Hex-2-enoyl-[acyl-carrier protein]  (cytosol)
   Genes: fabZ

7. Enoyl-[acyl-carrier-protein] reductase (NADH) (n-C6:0), EC 2.3.1.-
   H+ + NADH + Trans-Hex-2-enoyl-[acyl-carrier protein] → Hexanoyl-ACP (n-C6:0ACP) + NAD+  (cytosol)
   Genes: fabI

8. 3-oxoacyl-[acyl-carrier-protein] synthase (n-C8:0), EC 2.3.1.86
   H+ + Hexanoyl-ACP (n-C6:0ACP) + Malonyl-[acyl-carrier protein] → 3-Oxooctanoyl-[acyl-carrier protein] + Acyl carrier protein + CO2  (cytosol)
   Genes: SALWKB2_RS02240 or SALWKB2_RS02255 or SALWKB2_RS08975 or fabF

9. 3-oxoacyl-[acyl-carrier-protein] reductase (n-C8:0), EC 2.3.1.86
   3-Oxooctanoyl-[acyl-carrier protein] + H+ + NADPH ⇌ (R)-3-Hydroxyoctanoyl-[acyl-carrier protein] + NADP+  (cytosol)
   Genes: fabG

10. 3-hydroxyacyl-[acyl-carrier-protein] dehydratase (n-C8:0), EC 4.2.1.59
   (R)-3-Hydroxyoctanoyl-[acyl-carrier protein] → H2O + Trans-Oct-2-enoyl-[acyl-carrier protein]  (cytosol)
   Genes: fabZ

11. Enoyl-[acyl-carrier-protein] reductase (NADH) (n-C8:0), EC 2.3.1.-
   H+ + NADH + Trans-Oct-2-enoyl-[acyl-carrier protein] → NAD+ + Octanoyl-ACP (n-C8:0ACP)  (cytosol)
   Genes: fabI

12. 3-oxoacyl-[acyl-carrier-protein] synthase (n-C10:0), EC 2.3.1.86
   H+ + Malonyl-[acyl-carrier protein] + Octanoyl-ACP (n-C8:0ACP) → 3-Oxodecanoyl-[acyl-carrier protein] + Acyl carrier protein + CO2  (cytosol)
   Genes: SALWKB2_RS02240 or SALWKB2_RS02255 or SALWKB2_RS08975 or fabF

13. 3-oxoacyl-[acyl-carrier-protein] reductase (n-C10:0), EC 2.3.1.86
   3-Oxodecanoyl-[acyl-carrier protein] + H+ + NADPH ⇌ (R)-3-Hydroxydecanoyl-[acyl-carrier protein] + NADP+  (cytosol)
   Genes: fabG

14. 3-hydroxyacyl-[acyl-carrier-protein] dehydratase (n-C10:0), EC 4.2.1.59
   (R)-3-Hydroxydecanoyl-[acyl-carrier protein] → H2O + Trans-Dec-2-enoyl-[acyl-carrier protein]  (cytosol)
   Genes: fabZ

15. Enoyl-[acyl-carrier-protein] reductase (NADH) (n-C10:0), EC 2.3.1.-
   H+ + NADH + Trans-Dec-2-enoyl-[acyl-carrier protein] → Decanoyl-ACP (n-C10:0ACP) + NAD+  (cytosol)
   Genes: fabI

16. 3-oxoacyl-[acyl-carrier-protein] synthase (n-C12:0), EC 2.3.1.86
   Decanoyl-ACP (n-C10:0ACP) + H+ + Malonyl-[acyl-carrier protein] → 3-Oxododecanoyl-[acyl-carrier protein] + Acyl carrier protein + CO2  (cytosol)
   Genes: SALWKB2_RS02240 or SALWKB2_RS02255 or SALWKB2_RS08975 or fabF

17. 3-oxoacyl-[acyl-carrier-protein] reductase (n-C12:0), EC 2.3.1.86
   3-Oxododecanoyl-[acyl-carrier protein] + H+ + NADPH ⇌ (R)-3-Hydroxydodecanoyl-[acyl-carrier protein] + NADP+  (cytosol)
   Genes: fabG

18. 3-hydroxyacyl-[acyl-carrier-protein] dehydratase (n-C12:0), EC 4.2.1.59
   (R)-3-Hydroxydodecanoyl-[acyl-carrier protein] → H2O + Trans-Dodec-2-enoyl-[acyl-carrier protein]  (cytosol)
   Genes: fabZ

19. Enoyl-[acyl-carrier-protein] reductase (NADH) (n-C12:0), EC 2.3.1.-
   H+ + NADH + Trans-Dodec-2-enoyl-[acyl-carrier protein] → Dodecanoyl-ACP (n-C12:0ACP) + NAD+  (cytosol)
   Genes: fabI

20. 3-oxoacyl-[acyl-carrier-protein] synthase (n-C14:0), EC 2.3.1.86
   Dodecanoyl-ACP (n-C12:0ACP) + H+ + Malonyl-[acyl-carrier protein] → 3-Oxotetradecanoyl-[acyl-carrier protein] + Acyl carrier protein + CO2  (cytosol)
   Genes: SALWKB2_RS02240 or SALWKB2_RS02255 or SALWKB2_RS08975 or fabF

21. 3-oxoacyl-[acyl-carrier-protein] reductase (n-C14:0), EC 2.3.1.86
   3-Oxotetradecanoyl-[acyl-carrier protein] + H+ + NADPH ⇌ (R)-3-Hydroxytetradecanoyl-[acyl-carrier protein] + NADP+  (cytosol)
   Genes: fabG

22. 3-hydroxyacyl-[acyl-carrier-protein] dehydratase (n-C14:0), EC 4.2.1.59
   (R)-3-Hydroxytetradecanoyl-[acyl-carrier protein] → H2O + Trans-Tetradec-2-enoyl-[acyl-carrier protein]  (cytosol)
   Genes: fabZ

23. Enoyl-[acyl-carrier-protein] reductase (NADH) (n-C14:0), EC 2.3.1.-
   H+ + NADH + Trans-Tetradec-2-enoyl-[acyl-carrier protein] → Myristoyl-ACP (n-C14:0ACP) + NAD+  (cytosol)
   Genes: fabI

24. 3-oxoacyl-[acyl-carrier-protein] synthase (n-C16:0), EC 2.3.1.86
   H+ + Malonyl-[acyl-carrier protein] + Myristoyl-ACP (n-C14:0ACP) → 3-Oxohexadecanoyl-[acyl-carrier protein] + Acyl carrier protein + CO2  (cytosol)
   Genes: SALWKB2_RS02240 or SALWKB2_RS02255 or SALWKB2_RS08975 or fabF

25. 3-oxoacyl-[acyl-carrier-protein] reductase (n-C16:0), EC 2.3.1.86
   3-Oxohexadecanoyl-[acyl-carrier protein] + H+ + NADPH ⇌ R-3-hydroxypalmitoyl-[acyl-carrier protein] + NADP+  (cytosol)
   Genes: fabG

26. 3-hydroxyacyl-[acyl-carrier-protein] dehydratase (n-C16:0), EC 4.2.1.59
   R-3-hydroxypalmitoyl-[acyl-carrier protein] → H2O + Trans-Hexadec-2-enoyl-[acyl-carrier protein]  (cytosol)
   Genes: fabZ

27. Enoyl-[acyl-carrier-protein] reductase (NADH) (n-C16:0), EC 1.3.1.9
   H+ + NADH + Trans-Hexadec-2-enoyl-[acyl-carrier protein] → NAD+ + Palmitoyl-ACP (n-C16:0ACP)  (cytosol)
   Genes: fabI

28. 3-oxoacyl-[acyl-carrier-protein] synthase (n-C18:0), EC 2.3.1.41
   H+ + Malonyl-[acyl-carrier protein] + Palmitoyl-ACP (n-C16:0ACP) → 3-Oxooctadecanoyl-[acyl-carrier protein] + Acyl carrier protein + CO2  (cytosol)
   Genes: SALWKB2_RS02240 or SALWKB2_RS02255 or SALWKB2_RS08975 or fabF

29. 3-oxoacyl-[acyl-carrier-protein] reductase (n-C18:0), EC 1.1.1.100
   3-Oxooctadecanoyl-[acyl-carrier protein] + H+ + NADPH ⇌ (R)-3-Hydroxyoctadecanoyl-[acyl-carrier protein] + NADP+  (cytosol)
   Genes: fabG

30. 3-hydroxyacyl-[acyl-carrier-protein] dehydratase (n-C18:0), EC 4.2.1.61
   (R)-3-Hydroxyoctadecanoyl-[acyl-carrier protein] → H2O + Trans-octadec-2-enoyl-[acyl-carrier protein]  (cytosol)
   Genes: fabZ

31. Enoyl-[acyl-carrier-protein] reductase (NADH) (n-C18:0), EC 1.3.1.9
   H+ + NADH + Trans-octadec-2-enoyl-[acyl-carrier protein] → NAD+ + Octadecanoyl-ACP (n-C18:0ACP)  (cytosol)
   Genes: fabI

32. Enoyl-[acyl-carrier-protein] reductase (NADPH) (n-C18:0), EC 1.3.1.10
   H+ + NADPH + Trans-octadec-2-enoyl-[acyl-carrier protein] → NADP+ + Octadecanoyl-ACP (n-C18:0ACP)  (cytosol)
   Genes: fabI

33. Acyl-[acyl-carrier-protein] synthetase (n-C14:0), EC 6.2.1.20
   Acyl carrier protein + ATP + Tetradecanoate (n-C14:0) → AMP + Myristoyl-ACP (n-C14:0ACP) + Diphosphate  (cytosol)
   Genes: SALWKB2_RS01510 or WP_025330634.1

34. Acyl-[acyl-carrier-protein] synthetase  (n-C14:1), EC 6.2.1.20
   Acyl carrier protein + ATP + Tetradecenoate (n-C14:1) → AMP + Diphosphate + Cis-tetradec-7-enoyl-[acyl-carrier protein] (n-C14:1)  (cytosol)
   Genes: SALWKB2_RS01510 or WP_025330634.1

35. 3-oxoacyl-[acyl-carrier-protein] synthase (n-C16:1), EC 2.3.1.41
   H+ + Malonyl-[acyl-carrier protein] + Cis-tetradec-7-enoyl-[acyl-carrier protein] (n-C14:1) → 3-oxo-cis-palm-9-eoyl-[acyl-carrier protein] + Acyl carrier protein + CO2  (cytosol)
   Genes: SALWKB2_RS02240 or SALWKB2_RS02255 or SALWKB2_RS08975 or fabF

36. 3-oxoacyl-[acyl-carrier-protein] reductase (n-C16:1), EC 1.1.1.100
   3-oxo-cis-palm-9-eoyl-[acyl-carrier protein] + H+ + NADPH → (R)-3-hydroxy-cis-palm-9-eoyl-[acyl-carrier protein] + NADP+  (cytosol)
   Genes: fabG

37. 3-hydroxyacyl-[acyl-carrier-protein] dehydratase (n-C16:1), EC 4.2.1.61
   (R)-3-hydroxy-cis-palm-9-eoyl-[acyl-carrier protein] → H2O + Trans-3-cis-9-palmitoleoyl-[acyl-carrier protein]  (cytosol)
   Genes: fabZ

38. Enoyl-[acyl-carrier-protein] reductase (NADH) (n-C16:1), EC 1.3.1.9
   H+ + NADH + Trans-3-cis-9-palmitoleoyl-[acyl-carrier protein] → Cis-hexadec-9-enoyl-[acyl-carrier protein] (n-C16:1) + NAD+  (cytosol)
   Genes: fabI

39. 3-oxoacyl-[acyl-carrier-protein] synthase (n-C18:1), EC 2.3.1.179
   H+ + Cis-hexadec-9-enoyl-[acyl-carrier protein] (n-C16:1) + Malonyl-[acyl-carrier protein] → 3-oxo-cis-vacc-11-enoyl-[acyl-carrier protein] + Acyl carrier protein + CO2  (cytosol)
   Genes: SALWKB2_RS02240 or SALWKB2_RS02255 or SALWKB2_RS08975 or fabF

40. 3-oxoacyl-[acyl-carrier-protein] reductase (n-C18:1), EC 1.1.1.100
   3-oxo-cis-vacc-11-enoyl-[acyl-carrier protein] + H+ + NADPH → (R)-3-hydroxy-cis-vacc-11-enoyl-[acyl-carrier protein] + NADP+  (cytosol)
   Genes: fabG

41. 3-hydroxyacyl-[acyl-carrier-protein] dehydratase (n-C18:1), EC 4.2.1.61
   (R)-3-hydroxy-cis-vacc-11-enoyl-[acyl-carrier protein] → H2O + Trans-3-cis-11-vacceoyl-[acyl-carrier protein]  (cytosol)
   Genes: fabZ

42. Enoyl-[acyl-carrier-protein] reductase (NADH) (n-C18:1), EC 1.3.1.9
   H+ + NADH + Trans-3-cis-11-vacceoyl-[acyl-carrier protein] → NAD+ + Cis-octadec-11-enoyl-[acyl-carrier protein] (n-C18:1)  (cytosol)
   Genes: fabI

43. Enoyl-[acyl-carrier-protein] reductase (NADPH) (n-C18:1), EC 1.3.1.10
   H+ + NADPH + Trans-3-cis-11-vacceoyl-[acyl-carrier protein] → NADP+ + Cis-octadec-11-enoyl-[acyl-carrier protein] (n-C18:1)  (cytosol)
   Genes: fabI

44. Acyl-[acyl-carrier-protein] synthetase  (n-C16:0), EC 6.2.1.20
   Acyl carrier protein + ATP + Hexadecanoate (n-C16:0) → AMP + Palmitoyl-ACP (n-C16:0ACP) + Diphosphate  (cytosol)
   Genes: SALWKB2_RS01510 or WP_025330634.1

45. Acyl-[acyl-carrier-protein] synthetase  (n-C16:1)
   Acyl carrier protein + ATP + Hexadecenoate (n-C16:1) → AMP + Cis-hexadec-9-enoyl-[acyl-carrier protein] (n-C16:1) + Diphosphate  (cytosol)
   Genes: SALWKB2_RS01510 or WP_025330634.1

46. Acyl-[acyl-carrier-protein] synthetase  (n-C18:1)
   Acyl carrier protein + ATP + Octadecenoate (n-C18:1) → AMP + Cis-octadec-11-enoyl-[acyl-carrier protein] (n-C18:1) + Diphosphate  (cytosol)
   Genes: SALWKB2_RS01510 or WP_025330634.1

47. Acyl-[acyl-carrier-protein] synthetase  (n-C18:0), EC 6.2.1.20
   Acyl carrier protein + ATP + Octadecanoate (n-C18:0) → AMP + Octadecanoyl-ACP (n-C18:0ACP) + Diphosphate  (cytosol)
   Genes: SALWKB2_RS01510 or WP_025330634.1

48. Acyl-[acyl-carrier-protein] synthetase  (n-C12:0), EC 6.2.1.
   Acyl carrier protein + ATP + Dodecanoate (n-C12:0) → AMP + Dodecanoyl-ACP (n-C12:0ACP) + Diphosphate  (cytosol)
   Genes: SALWKB2_RS01510 or WP_025330634.1

49. Acyl-[acyl-carrier-protein] synthetase  (n-C10:0), EC 6.2.1.20
   Acyl carrier protein + ATP + Decanoate (n-C10:0) → AMP + Decanoyl-ACP (n-C10:0ACP) + Diphosphate  (cytosol)
   Genes: SALWKB2_RS01510 or WP_025330634.1

50. Acyl-[acyl-carrier-protein] synthetase  (n-C8:0), EC 6.2.1.
   Acyl carrier protein + ATP + Octanoate (n-C8:0) → AMP + Octanoyl-ACP (n-C8:0ACP) + Diphosphate  (cytosol)
   Genes: SALWKB2_RS01510 or WP_025330634.1

51. Enoyl-[acyl-carrier-protein] reductase (NADPH) (n-C16:1), EC 1.3.1.10
   H+ + NADPH + Trans-3-cis-9-palmitoleoyl-[acyl-carrier protein] → Cis-hexadec-9-enoyl-[acyl-carrier protein] (n-C16:1) + NADP+  (cytosol)
   Genes: fabI

52. Enoyl-[acyl-carrier-protein] reductase (NADPH) (n-C16:0), EC 1.3.1.10
   H+ + NADPH + Trans-Hexadec-2-enoyl-[acyl-carrier protein] → NADP+ + Palmitoyl-ACP (n-C16:0ACP)  (cytosol)
   Genes: fabI

53. Enoyl-[acyl-carrier-protein] reductase (NADPH) (n-C14:0), EC 2.3.1.86
   H+ + NADPH + Trans-Tetradec-2-enoyl-[acyl-carrier protein] → Myristoyl-ACP (n-C14:0ACP) + NADP+  (cytosol)
   Genes: fabI

54. Enoyl-[acyl-carrier-protein] reductase (NADPH) (n-C12:0), EC 2.3.1.86
   H+ + NADPH + Trans-Dodec-2-enoyl-[acyl-carrier protein] → Dodecanoyl-ACP (n-C12:0ACP) + NADP+  (cytosol)
   Genes: fabI

55. Enoyl-[acyl-carrier-protein] reductase (NADPH) (n-C10:0), EC 2.3.1.86
   H+ + NADPH + Trans-Dec-2-enoyl-[acyl-carrier protein] → Decanoyl-ACP (n-C10:0ACP) + NADP+  (cytosol)
   Genes: fabI

56. Trans-2-decenoyl-ACP isomerase
   Trans-Dec-2-enoyl-[acyl-carrier protein] ⇌ Cis-dec-3-enoyl-[acyl-carrier protein] (n-C10:1)  (cytosol)

57. 3-oxoacyl-[acyl-carrier-protein] synthase (n-C12:1), EC 2.3.1.41
   Cis-dec-3-enoyl-[acyl-carrier protein] (n-C10:1) + H+ + Malonyl-[acyl-carrier protein] → 3-oxo-cis-dodec-5-enoyl-[acyl-carrier protein] + Acyl carrier protein + CO2  (cytosol)
   Genes: SALWKB2_RS02240 or SALWKB2_RS02255 or SALWKB2_RS08975 or fabF

58. 3-oxoacyl-[acyl-carrier-protein] reductase (n-C12:1), EC 1.1.1.100
   3-oxo-cis-dodec-5-enoyl-[acyl-carrier protein] + H+ + NADPH → (R)-3-hydroxy-cis-dodec-5-enoyl-[acyl-carrier protein] + NADP+  (cytosol)
   Genes: fabG

59. 3-hydroxyacyl-[acyl-carrier-protein] dehydratase (n-C12:1), EC 4.2.1.61
   (R)-3-hydroxy-cis-dodec-5-enoyl-[acyl-carrier protein] → H2O + Trans-3-cis-5-dodecenoyl-[acyl-carrier protein]  (cytosol)
   Genes: fabZ

60. Enoyl-[acyl-carrier-protein] reductase (NADH) (n-C12:1), EC 1.3.1.9
   H+ + NADH + Trans-3-cis-5-dodecenoyl-[acyl-carrier protein] → Cis-dodec-5-enoyl-[acyl-carrier protein] (n-C12:1) + NAD+  (cytosol)
   Genes: fabI

61. 3-oxoacyl-[acyl-carrier-protein] synthase (n-C14:1), EC 2.3.1.41
   Cis-dodec-5-enoyl-[acyl-carrier protein] (n-C12:1) + H+ + Malonyl-[acyl-carrier protein] → 3-oxo-cis-myristol-7-eoyl-[acyl-carrier protein] + Acyl carrier protein + CO2  (cytosol)
   Genes: SALWKB2_RS02240 or SALWKB2_RS02255 or SALWKB2_RS08975 or fabF

62. 3-oxoacyl-[acyl-carrier-protein] reductase (n-C14:1), EC 1.1.1.100
   3-oxo-cis-myristol-7-eoyl-[acyl-carrier protein] + H+ + NADPH → (R)-3-hydroxy-cis-myristol-7-eoyl-[acyl-carrier protein] + NADP+  (cytosol)
   Genes: fabG

63. 3-hydroxyacyl-[acyl-carrier-protein] dehydratase (n-C14:1), EC 4.2.1.61
   (R)-3-hydroxy-cis-myristol-7-eoyl-[acyl-carrier protein] → H2O + Trans-3-cis-7-myristoleoyl-[acyl-carrier protein]  (cytosol)
   Genes: fabZ

64. Enoyl-[acyl-carrier-protein] reductase (NADH) (n-C14:1), EC 1.3.1.9
   H+ + NADH + Trans-3-cis-7-myristoleoyl-[acyl-carrier protein] → NAD+ + Cis-tetradec-7-enoyl-[acyl-carrier protein] (n-C14:1)  (cytosol)
   Genes: fabI

65. Enoyl-[acyl-carrier-protein] reductase (NADPH) (n-C14:1), EC 1.3.1.10
   H+ + NADPH + Trans-3-cis-7-myristoleoyl-[acyl-carrier protein] → NADP+ + Cis-tetradec-7-enoyl-[acyl-carrier protein] (n-C14:1)  (cytosol)
   Genes: fabI

66. Enoyl-[acyl-carrier-protein] reductase (NADPH) (n-C12:1), EC 1.3.1.10
   H+ + NADPH + Trans-3-cis-5-dodecenoyl-[acyl-carrier protein] → Cis-dodec-5-enoyl-[acyl-carrier protein] (n-C12:1) + NADP+  (cytosol)
   Genes: fabI

67. Enoyl-[acyl-carrier-protein] reductase (NADPH) (n-C8:0), EC 2.3.1.86
   H+ + NADPH + Trans-Oct-2-enoyl-[acyl-carrier protein] → NADP+ + Octanoyl-ACP (n-C8:0ACP)  (cytosol)
   Genes: fabI

68. Enoyl-[acyl-carrier-protein] reductase (NADPH) (n-C6:0), EC 2.3.1.86
   H+ + NADPH + Trans-Hex-2-enoyl-[acyl-carrier protein] → Hexanoyl-ACP (n-C6:0ACP) + NADP+  (cytosol)
   Genes: fabI

69. Enoyl-[acyl-carrier-protein] reductase (NADPH) (n-C4:0), EC 2.3.1.86
   But-2-enoyl-[acyl-carrier protein] + H+ + NADPH → Butyryl-ACP (n-C4:0ACP) + NADP+  (cytosol)
   Genes: fabI

70. D-alanine-D-alanine ligase (reversible), EC 6.3.2.4
   2 D-Alanine + ATP ⇌ ADP + D-Alanyl-D-alanine + H+ + Phosphate  (cytosol)
   Genes: SALWKB2_RS08420

71. UDP-N-acetylmuramoyl-L-alanyl-D-glutamyl-meso-2,6-diaminopimeloyl-D-alanyl-D-alanine synthetase, EC 6.3.2.10
   D-Alanyl-D-alanine + ATP + UDP-N-acetylmuramoyl-L-alanyl-D-gamma-glutamyl-meso-2,6-diaminopimelate → ADP + H+ + Phosphate + UDP-N-acetylmuramoyl-L-alanyl-D-glutamyl-meso-2,6-diaminopimeloyl-D-alanyl-D-alanine  (cytosol)
   Genes: SALWKB2_RS08450

72. Phospho-N-acetylmuramoyl-pentapeptide-transferase (meso-2,6-diaminopimelate), EC 2.7.8.13
   Undecaprenyl phosphate + UDP-N-acetylmuramoyl-L-alanyl-D-glutamyl-meso-2,6-diaminopimeloyl-D-alanyl-D-alanine → Undecaprenyl-diphospho-N-acetylmuramoyl-L-alanyl-D-glutamyl-meso-2,6-diaminopimeloyl-D-alanyl-D-alanine + UMP  (cytosol)
   Genes: mraY

73. UDP-N-acetylglucosamine-N-acetylmuramyl-(pentapeptide)pyrophosphoryl-undecaprenol N-acetylglucosamine transferase, EC 2.4.1.227
   UDP-N-acetyl-D-glucosamine + Undecaprenyl-diphospho-N-acetylmuramoyl-L-alanyl-D-glutamyl-meso-2,6-diaminopimeloyl-D-alanyl-D-alanine → H+ + Undecaprenyl-diphospho-N-acetylmuramoyl-(N-acetylglucosamine)-L-ala-D-glu-meso-2,6-diaminopimeloyl-D-ala-D-ala + UDP  (cytosol)
   Genes: murG

74. Fatty-acid-CoA ligase (decanoate transport via vectoral Co-A coupling)
   ATP [cytosol] + CoA [cytosol] + Decanoate (n-C10:0) [periplasm] + H+ [periplasm] → AMP [cytosol] + Decanoyl-CoA (n-C10:0CoA) [cytosol] + H+ [cytosol] + Diphosphate [cytosol]
   Genes: SALWKB2_RS03705

75. Fatty-acid-CoA thioesterase (decanoate), EC 3.1.2.2
   Decanoyl-CoA (n-C10:0CoA) + H2O → CoA + Decanoate (n-C10:0) + H+  (cytosol)

76. Fatty-acid-CoA ligase (dodecanoate transport via vectoral Co-A coupling)
   ATP [cytosol] + CoA [cytosol] + Dodecanoate (n-C12:0) [periplasm] + H+ [periplasm] → AMP [cytosol] + Dodecanoyl-CoA (n-C12:0CoA) [cytosol] + H+ [cytosol] + Diphosphate [cytosol]
   Genes: SALWKB2_RS03705

77. Fatty-acid-CoA ligase (tetradecanoate transport via vectoral Co-A coupling)
   ATP [cytosol] + CoA [cytosol] + H+ [periplasm] + Tetradecanoate (n-C14:0) [periplasm] → AMP [cytosol] + H+ [cytosol] + Diphosphate [cytosol] + Tetradecanoyl-CoA (n-C14:0CoA) [cytosol]
   Genes: SALWKB2_RS03705

78. Fatty-acid-CoA thioesterase (tetradecanoate), EC 3.1.2.2
   H2O + Tetradecanoyl-CoA (n-C14:0CoA) → CoA + H+ + Tetradecanoate (n-C14:0)  (cytosol)
   Genes: SALWKB2_RS03930

79. Fatty-acid-CoA ligase (tetradecenoate transport via vectoral Co-A coupling)
   ATP [cytosol] + CoA [cytosol] + H+ [periplasm] + Tetradecenoate (n-C14:1) [periplasm] → AMP [cytosol] + H+ [cytosol] + Diphosphate [cytosol] + Tetradecenoyl-CoA (n-C14:1CoA) [cytosol]
   Genes: SALWKB2_RS03705

80. Fatty-acid-CoA thioesterase (tetradecenoate)
   H2O + Tetradecenoyl-CoA (n-C14:1CoA) → CoA + H+ + Tetradecenoate (n-C14:1)  (cytosol)

81. Fatty-acid-CoA ligase (hexadecanoate transport via vectoral Co-A coupling)
   ATP [cytosol] + CoA [cytosol] + H+ [periplasm] + Hexadecanoate (n-C16:0) [periplasm] → AMP [cytosol] + H+ [cytosol] + Palmitoyl-CoA (n-C16:0CoA) [cytosol] + Diphosphate [cytosol]
   Genes: SALWKB2_RS03705

82. Fatty-acid-CoA thioesterase (hexadecanoate), EC 3.1.2.22
   H2O + Palmitoyl-CoA (n-C16:0CoA) → CoA + H+ + Hexadecanoate (n-C16:0)  (cytosol)
   Genes: SALWKB2_RS03930

83. Fatty-acid-CoA ligase (hexadecenoate transport via vectoral Co-A coupling)
   ATP [cytosol] + CoA [cytosol] + H+ [periplasm] + Hexadecenoate (n-C16:1) [periplasm] → AMP [cytosol] + H+ [cytosol] + Hexadecenoyl-CoA (n-C16:1CoA) [cytosol] + Diphosphate [cytosol]
   Genes: SALWKB2_RS03705

84. Fatty-acid-CoA thioesterase (hexadecenoate)
   H2O + Hexadecenoyl-CoA (n-C16:1CoA) → CoA + H+ + Hexadecenoate (n-C16:1)  (cytosol)
   Genes: SALWKB2_RS03930

85. Fatty-acid-CoA ligase (octadecanoate transport via vectoral Co-A coupling)
   ATP [cytosol] + CoA [cytosol] + H+ [periplasm] + Octadecanoate (n-C18:0) [periplasm] → AMP [cytosol] + H+ [cytosol] + Diphosphate [cytosol] + Stearoyl-CoA (n-C18:0CoA) [cytosol]
   Genes: SALWKB2_RS03705

86. Fatty-acid-CoA thioesterase (octadecanoate), EC 3.1.2.2
   H2O + Stearoyl-CoA (n-C18:0CoA) → CoA + H+ + Octadecanoate (n-C18:0)  (cytosol)

87. Fatty-acid-CoA ligase (octadecenoate transport via vectoral Co-A coupling)
   ATP [cytosol] + CoA [cytosol] + H+ [periplasm] + Octadecenoate (n-C18:1) [periplasm] → AMP [cytosol] + H+ [cytosol] + Octadecenoyl-CoA (n-C18:1CoA) [cytosol] + Diphosphate [cytosol]
   Genes: SALWKB2_RS03705

88. Fatty-acid-CoA thioesterase (octadecenoate)
   H2O + Octadecenoyl-CoA (n-C18:1CoA) → CoA + H+ + Octadecenoate (n-C18:1)  (cytosol)

89. Fatty-acid-CoA ligase (hexanoate transport via vectoral Co-A coupling)
   ATP [cytosol] + CoA [cytosol] + H+ [periplasm] + Hexanoate (n-C6:0) [periplasm] → AMP [cytosol] + H+ [cytosol] + Hexanoyl-CoA (n-C6:0CoA) [cytosol] + Diphosphate [cytosol]
   Genes: SALWKB2_RS03705

90. Fatty-acid-CoA thioesterase (hexanoate)
   H2O + Hexanoyl-CoA (n-C6:0CoA) → CoA + H+ + Hexanoate (n-C6:0)  (cytosol)

91. Fatty-acid-CoA ligase (octanoate transport via vectoral Co-A coupling)
   ATP [cytosol] + CoA [cytosol] + H+ [periplasm] + Octanoate (n-C8:0) [periplasm] → AMP [cytosol] + H+ [cytosol] + Octanoyl-CoA (n-C8:0CoA) [cytosol] + Diphosphate [cytosol]
   Genes: SALWKB2_RS03705

92. Fatty-acid-CoA thioesterase (octanoate)
   H2O + Octanoyl-CoA (n-C8:0CoA) → CoA + H+ + Octanoate (n-C8:0)  (cytosol)

93. Glucosamine-1-phosphate N-acetyltransferase, EC 2.3.1.157
   Acetyl-CoA + D-Glucosamine 1-phosphate → N-Acetyl-D-glucosamine 1-phosphate + CoA + H+  (cytosol)
   Genes: murU or glmU

94. UDP-N-acetylglucosamine diphosphorylase, EC 2.7.7.23
   N-Acetyl-D-glucosamine 1-phosphate + H+ + UTP → Diphosphate + UDP-N-acetyl-D-glucosamine  (cytosol)
   Genes: murU or glmU

95. UDP-N-acetylglucosamine 1-carboxyvinyltransferase, EC 2.5.1.7
   Phosphoenolpyruvate + UDP-N-acetyl-D-glucosamine → Phosphate + UDP-N-acetyl-3-O-(1-carboxyvinyl)-D-glucosamine  (cytosol)
   Genes: murA

96. UDP-N-acetylenolpyruvoylglucosamine reductase, EC 1.3.1.98
   H+ + NADPH + UDP-N-acetyl-3-O-(1-carboxyvinyl)-D-glucosamine → NADP+ + UDP-N-acetylmuramate  (cytosol)
   Genes: murB

97. UDP-N-acetylmuramoyl-L-alanine synthetase, EC 6.3.2.8
   L-Alanine + ATP + UDP-N-acetylmuramate → ADP + H+ + Phosphate + UDP-N-acetylmuramoyl-L-alanine  (cytosol)
   Genes: WP_025331236.1

98. UDP-N-acetylmuramoyl-L-alanyl-D-glutamate synthetase, EC 6.3.2.9
   ATP + D-Glutamate + UDP-N-acetylmuramoyl-L-alanine → ADP + H+ + Phosphate + UDP-N-acetylmuramoyl-L-alanyl-D-glutamate  (cytosol)
   Genes: murD

99. UDP-N-acetylmuramoyl-L-alanyl-D-glutamyl-meso-2,6-diaminopimelate synthetase, EC 6.3.2.13
   Meso-2,6-Diaminoheptanedioate + ATP + UDP-N-acetylmuramoyl-L-alanyl-D-glutamate → ADP + H+ + Phosphate + UDP-N-acetylmuramoyl-L-alanyl-D-gamma-glutamyl-meso-2,6-diaminopimelate  (cytosol)
   Genes: SALWKB2_RS08455

100. Alpha-D-glucose cytidylyltransferase, EC 2.7.7.33
   CTP + D-Glucose 1-phosphate + H+ ⇌ Diphosphate + CDP-glucose  (cytosol)

101. CDP glucose 4 6 dehydratase, EC 4.2.1.45
   CDP-glucose → H2O + CDP-4-dehydro-6-deoxy-D-glucose  (cytosol)

102. CDP 4 dehydro 6 deoxyglucose reductase
   H+ + NADH + CDP-4-dehydro-6-deoxy-D-glucose → H2O + NAD+ + CDP-4-dehydro-3-6-dideoxy-D-glucose  (cytosol)

103. CDP abequose synthase
   H+ + NADH + CDP-4-dehydro-3-6-dideoxy-D-glucose → NAD+ + CDP-abequose  (cytosol)

104. Abequosyl transferase
   CDP-abequose + Undecaprenyl diphosphate galactose-rhamnose-mannose → CDP + H+ + Undecaprenyl diphosphate galactose-rhamnose-mannose-abequose  (cytosol)

105. O-antigen Acetyl-Transferase
   Acetyl-CoA + Undecaprenyl diphosphate galactose-rhamnose-mannose-abequose → CoA + Undecaprenyl diphosphate galactose-rhamnose-mannose-abequose-acetyl  (cytosol)

106. Glucose-1-phosphate thymidylyltransferase, EC 2.7.7.24
   DTTP + D-Glucose 1-phosphate + H+ → DTDPglucose + Diphosphate  (cytosol)
   Genes: rfbA

107. DTDPglucose 4,6-dehydratase, EC 4.2.1.46
   DTDPglucose → DTDP-4-dehydro-6-deoxy-D-glucose + H2O  (cytosol)
   Genes: WP_025331667.1

108. DTDP-4-dehydrorhamnose 3,5-epimerase, EC 5.1.3.13
   DTDP-4-dehydro-6-deoxy-D-glucose → DTDP-4-dehydro-6-deoxy-L-mannose  (cytosol)
   Genes: rfbC

109. DTDP-4-dehydrorhamnose reductase, EC 1.1.1.133
   DTDP-4-dehydro-6-deoxy-L-mannose + H+ + NADPH → DTDP-L-rhamnose + NADP+  (cytosol)
   Genes: rfbD

110. Rhamnosyl transferase
   DTDP-L-rhamnose + Undecaprenyl diphosphate galactose → DTDP + H+ + Undecaprenyl diphosphate galactose-rhamnose  (cytosol)

111. Mannosyl transferase
   GDP-D-mannose + Undecaprenyl diphosphate galactose-rhamnose → GDP + H+ + Undecaprenyl diphosphate galactose-rhamnose-mannose  (cytosol)

112. UTP-glucose-1-phosphate uridylyltransferase (irreversible), EC 2.7.7.9
   D-Glucose 1-phosphate + H+ + UTP → Diphosphate + UDPglucose  (cytosol)
   Genes: galU or galU

113. Glutamine-fructose-6-phosphate transaminase, EC 2.6.1.16
   D-Fructose 6-phosphate + L-Glutamine → D-Glucosamine 6-phosphate + L-Glutamate  (cytosol)
   Genes: glmS

114. Phosphoglucosamine mutase, EC 5.4.2.10
   D-Glucosamine 1-phosphate ⇌ D-Glucosamine 6-phosphate  (cytosol)
   Genes: glmM

115. Glutamate racemase, EC 5.1.1.3
   D-Glutamate ⇌ L-Glutamate  (cytosol)
   Genes: murI

116. Mannose-1-phosphate guanylyltransferase (GDP), EC 2.7.7.22
   GDP + H+ + D-Mannose 1-phosphate → GDP-D-mannose + Phosphate  (cytosol)

117. Myo-inositol 1-phosphatase, EC 3.1.3.25
   H2O + 1D-myo-Inositol 1-phosphate → Myo-Inositol + Phosphate  (cytosol)
   Genes: SALWKB2_RS05650

118. Undecaprenyl-diphosphatase
   H2O + Undecaprenyl diphosphate → H+ + Phosphate + Undecaprenyl phosphate  (cytosol)
   Genes: SALWKB2_RS04175

119. Undecaprenol-phosphate galactosephosphotransferase
   2 H+ + Undecaprenyl phosphate + UDPgalactose → UMP + Undecaprenyl diphosphate galactose  (cytosol)

Subsystem: Cell Envelope Biosynthesis